One subsystem of Model Exported from COBRA Toolbox (emilpaulitz/PCM), a genome-scale metabolic model of an organism or community that the file does not name: 7 reactions and 16 genes.

1. 5-O-(1-Carboxyvinyl)-3-phosphoshikimate phosphate-lyase (chorismate-forming), EC 4.2.3.5
   5-Enolpyruvyl-shikimate-3-phosphate -> Orthophosphate + Chorismate  (chloroplast)
   Genes: LOC113298568 or LOC113310062 or lcl_NC_039364.1_prot_XP_026403121.1_4025 or lcl_NC_039366.1_prot_XP_026414401.1_2150

2. Phosphoenolpyruvate:D-erythrose-4-phosphate C-(1-carboxyvinyl)transferase (phosphate hydrolysing, 2-carboxy-2-oxoethyl-forming), EC 2.5.1.54
   H2O, water + Phosphoenolpyruvate + Erythrose 4-phosphate <-> Orthophosphate + 3-Deoxy-D-arabino-heptulosonate-7-phosphate  (chloroplast)
   Genes: LOC113286767 or LOC113321897 or LOC113347328 or lcl_NC_039359.1_prot_XP_026446752.1_1180 or lcl_NC_039363.1_prot_XP_026391163.1_343

3. 2-Dehydro-3-deoxy-D-arabino-heptonate 7-phosphate phosphate-lyase (cyclyzing), EC 4.2.3.4
   3-Deoxy-D-arabino-heptulosonate-7-phosphate -> Orthophosphate + 3-Dehydroquinate  (chloroplast)
   Genes: LOC113288944 or LOC113290933 or lcl_NC_039358.1_prot_XP_026396302.1_2605 or lcl_NC_039363.1_prot_XP_026393887.1_4035

4. 3-dehydroquinate hydro-lyase, EC 4.2.1.10
   3-Dehydroquinate <-> H2O, water + 3-Dehydroshikimate  (chloroplast)

5. shikimate:NADP+ 3-oxidoreductase, EC 1.1.1.25, 1.1.1.282
   NADPH + H+, proton + 3-Dehydroshikimate -> NADP+ + Shikimate  (chloroplast)

6. SA kinase, EC 2.7.1.71
   Adenosine 5-triphosphate + Shikimate -> Adenosine 5-diphosphate + H+, proton + Shikimate 3-phosphate  (chloroplast)

7. phosphoenolpyruvate:3-phosphoshikimate 5-O-(1-carboxyvinyl)-transferase, EC 2.5.1.19
   Phosphoenolpyruvate + Shikimate 3-phosphate <-> Orthophosphate + 5-Enolpyruvyl-shikimate-3-phosphate  (chloroplast)
   Genes: lcl_NC_039361.1_prot_XP_026378013.1_1446 or lcl_NC_039365.1_prot_XP_026409813.1_1340 or lcl_NC_039367.1_prot_XP_026421585.1_1452

Genes: LOC113298568, LOC113310062, lcl_NC_039364.1_prot_XP_026403121.1_4025, lcl_NC_039366.1_prot_XP_026414401.1_2150, LOC113286767, LOC113321897, LOC113347328, lcl_NC_039359.1_prot_XP_026446752.1_1180, lcl_NC_039363.1_prot_XP_026391163.1_343, LOC113288944, LOC113290933, lcl_NC_039358.1_prot_XP_026396302.1_2605, lcl_NC_039363.1_prot_XP_026393887.1_4035, lcl_NC_039361.1_prot_XP_026378013.1_1446, lcl_NC_039365.1_prot_XP_026409813.1_1340, lcl_NC_039367.1_prot_XP_026421585.1_1452

Subsystem: Shikimate Pathway